Lysine biosynthesis in an organism or community that the file does not name
Subsystem of SAG_AB141P03_SEED_model (celawson87/reverseEcology), a genome-scale metabolic model of an organism or community that the file does not name. It holds 3 reactions and 2 genes.
The model file names no subsystems; reactions are grouped by the subsystem or pathway that their identifiers have in BiGG, VMH, KEGG or MetaCyc, so a group may be only a fragment of its pathway.

1. N-Succinyl-L-2,6-diaminoheptanedioate:2-ocoglytarate (rxn03087_c0), EC 2.6.1.17
   N-Succinyl-L-2,6-diaminopimelate + 2-Oxoglutarate ⇌ L-Glutamate + N-Succinyl-L-2-amino-6-oxopimelate  (cytosol_0)
   Genes: kb|g.236179.CDS.629

2. Succinyl-CoA:2,3,4,5-tetrahydropyridine-2,6-dicarboxylate (rxn03031_c0), EC 2.3.1.117
   CoA + N-Succinyl-L-2-amino-6-oxopimelate → Succinyl-CoA + H2O + tetrahydrodipicolinate  (cytosol_0)
   Genes: kb|g.236179.CDS.460

3. rxn03012 (rxn03012_c0), EC 3.5.99.-
   L-2-Amino-6-oxopimelate → H+ + H2O + tetrahydrodipicolinate  (cytosol_0)
   Genes: unknown gene

Genes: kb|g.236179.CDS.460, kb|g.236179.CDS.629